Vitamin B12 metabolism in Salmonella enterica subsp enterica serovar Choleraesuis str A50
Subsystem of AGORA2 Salmonella enterica subsp enterica serovar Choleraesuis str A50, a genome-scale metabolic model of Salmonella enterica subsp enterica serovar Choleraesuis str A50, version 2.01. It holds 36 reactions and 29 genes.

reaction | equation | compartment | EC | gene rule | PMID
Cobinamide adenyltransferase | ATP + Cobinamide + proton ⇌ Adenosyl cobinamide + triphosphate(5-) | cytosol | 2.5.1.17 | SCA50_RS15215 | -
Adenosyl cobinamide kinase | Adenosyl cobinamide + ATP → Adenosyl cobinamide phosphate + ADP + proton | cytosol | 2.7.1.156 | SCA50_RS16635 | -
Adenosyl cobinamide phosphate guanyltransferase | Adenosyl cobinamide phosphate + GTP + proton → Adenosine-GDP-cobinamide + Diphosphate | cytosol | 2.7.1.156 | 904139.4.4594_35.peg | -
Adenosylcobalamin 5-phosphate synthase | Adenosine-GDP-cobinamide + N1-(alpha-D-ribosyl)-5,6-dimethylbenzimidazole → Adenosylcobalamin + GMP + proton | cytosol | 3.1.3.73 | 904139.4.4593_37.peg | -
Adenosyl cobinamide kinase (GTP) | Adenosyl cobinamide + GTP → Adenosyl cobinamide phosphate + GDP + proton | cytosol | 2.7.1.156 | SCA50_RS16635 | -
NADH cobIIalamin oxidoreductase | 2 Cob(I)alamin + proton + Nicotinamide adenine dinucleotide ⇌ 2 Cob(II)alamin + Nicotinamide adenine dinucleotide - reduced | cytosol | 1.16.1.4 | SCA50_RS16800 | -
precorrin-3B C17-methyltransferase | S-Adenosyl-L-methionine + cobalt-precorrin 3 → S-Adenosyl-L-homocysteine + cobalt-precorrin 4 | cytosol | 2.1.1.131 | 904139.4.4603_9.peg or 904139.4.4604_9.peg | -
S adenosyl L methionine precorrin 1 C methyltransferase | S-Adenosyl-L-methionine + Precorrin 1 ⇌ S-Adenosyl-L-homocysteine + dihydrosirohydrochlorin | cytosol | - | SCA50_RS23335 | -
S adenosyl L methionine uroporphyrinogen III C methyltransferase | S-Adenosyl-L-methionine + Uroporphyrinogen III ⇌ S-Adenosyl-L-homocysteine + proton + Precorrin 1 | cytosol | - | SCA50_RS23335 | -
precorrin-2 C20-methyltransferase | S-Adenosyl-L-methionine + dihydrosirohydrochlorin → S-Adenosyl-L-homocysteine + proton + Precorrin 3 A | cytosol | 2.1.1.130 | 904139.4.4600.peg | -
sirohydrochlorin dehydrogenase (NAD) | dihydrosirohydrochlorin + Nicotinamide adenine dinucleotide → proton + Nicotinamide adenine dinucleotide - reduced + sirohydrochlorin | cytosol | 1.3.1.76, 2.1.1.107 | 904139.4.2217_1_2.peg or 904139.4.2217_1_2.peg | -
sirohydrochlorin cobaltochelatase, irreversible | Co2+ + sirohydrochlorin → cobalt-precorrin 2 + proton | cytosol | 4.99.1.3 | 904139.4.4601_3.peg | -
sirohydrochlorin ferrochelatase | Fe2+ + sirohydrochlorin → 3 proton + Siroheme | cytosol | 2.1.1.107, 1.3.1.76, 4.99.1.4 | SCA50_RS16665 or SCA50_RS23335 | -
precorrin-4 C11-methyltransferase | S-Adenosyl-L-methionine + cobalt-precorrin 4 → S-Adenosyl-L-homocysteine + cobalt-precorrin 5 + proton | cytosol | 2.1.1.133 | - | -
precorrin-5 C1-methyltransferase | S-Adenosyl-L-methionine + cobalt-precorrin 5 + Water → Acetaldehyde + S-Adenosyl-L-homocysteine + cobalt-precorrin 6 + proton | cytosol | 2.1.1.- | - | -
precorrin-6A reductase | cobalt-precorrin 6 + proton + Nicotinamide adenine dinucleotide phosphate - reduced → cobalt-dihydro-precorrin 6 + Nicotinamide adenine dinucleotide phosphate | cytosol | 1.3.1.54 | 904139.4.4602_15.peg | -
precorrin-6Y C5,15-methyltransferase (decarboxylating) | 2 S-Adenosyl-L-methionine + cobalt-dihydro-precorrin 6 → 2 S-Adenosyl-L-homocysteine + Carbon dioxide + cobalt-precorrin 8 + proton | cytosol | 2.1.1.132 | 904139.4.4607_21.peg | -
precorrin-8X methylmutase | cobalt-precorrin 8 ⇌ Cobyrinate | cytosol | 5.4.1.2 | 904139.4.4609_24.peg | -
Cob(II)yrinate a,c-diamide synthase (glutamine-hydrolysing) | 2 ATP + Cobyrinate + 2 L-glutamine + Water → 2 ADP + Cob(II)yrinate a,c diamide + 2 L-glutamate + proton + Diphosphate | cytosol | 6.3.1.- | 904139.4.4611_27.peg | -
cob(II)yrinic acid a,c-diamide reductase | 2 Cob(II)yrinate a,c diamide + Nicotinamide adenine dinucleotide - reduced → 2 Cob(I)yrinate a,c diamide + proton + Nicotinamide adenine dinucleotide | cytosol | 1.16.8.1 | - | -
cob(I)yrinic acid a,c-diamide adenosyltransferase | ATP + Cob(I)yrinate a,c diamide + proton → Adenosyl cobyrinate diamide + triphosphate(5-) | cytosol | 2.5.1.17 | 904139.4.1195_31.peg or 904139.4.4262_31.peg or 904139.4.4626_31.peg | -
adenosylcobyric acid synthase (glutamine-hydrolysing) | Adenosyl cobyrinate diamide + 4 ATP + 4 L-glutamine + 4 Water → adenosyl-cobyric acid + 4 ADP + 4 L-glutamate + 4 proton + 4 hydrogenphosphate | cytosol | 6.3.5.10 | 904139.4.4595.peg | -
adenosylcobinamide-phosphate synthase | adenosyl-cobyric acid + 1-Aminopropan-2-ol + ATP → Adenosyl cobinamide + ADP + proton + hydrogenphosphate | cytosol | 6.3.1.10 | 904139.4.3661.peg | -
adenosylcobinamide-phosphate synthase | adenosyl-cobyric acid + D-1-Aminopropan-2-ol O-phosphate + ATP → Adenosyl cobinamide phosphate + ADP + proton + hydrogenphosphate | cytosol | 6.3.1.10 | 904139.4.4610_33.peg | -
Precorrin-5 C1-methyltransferase, step 2 | S-Adenosyl-L-methionine + Cobalt-precorrin-5b → S-Adenosyl-L-homocysteine + cobalt-precorrin 6 | cytosol | - | 904139.4.4608_13.peg | -
Oxygen Independent coproporphyrinogen-III oxidase | 2 S-Adenosyl-L-methionine + Coproporphyrinogen III → 2 Carbon dioxide + 2 5-Deoxyadenosine + 2 L-methionine + Protoporphyrinogen IX | cytosol | 1.3.99.22 | SCA50_RS25735 | -
protoporphyrinogen oxidase (anaerobic) | 3 Fumarate + Protoporphyrinogen IX → Protoporphyrin + 3 Succinate | cytosol | 1.3.3.4 | SCA50_RS25655 | -
L threonine kinase | ATP + L-threonine → ADP + proton + L-Threonine O-3-phosphate | cytosol | 2.7.1.177 | - | -
threonine-phosphate decarboxylase | proton + L-Threonine O-3-phosphate → D-1-Aminopropan-2-ol O-phosphate + Carbon dioxide | cytosol | 4.1.1.81 | 904139.4.754.peg | -
precorrin-3B C17-methyltransferase | S-Adenosyl-L-methionine + Precorrin 3B → S-Adenosyl-L-homocysteine + 3 proton + Precorrin 4 | cytosol | 2.1.1.131 | 904139.4.4603_9.peg or 904139.4.4604_9.peg | -
precorrin-4 C11-methyltransferase | S-Adenosyl-L-methionine + Precorrin 4 → S-Adenosyl-L-homocysteine + proton + Precorrin 5 | cytosol | 2.1.1.133 | 904139.4.4605.peg | -
precorrin-6A reductase | proton + Nicotinamide adenine dinucleotide phosphate - reduced + Precorrin 6A → Nicotinamide adenine dinucleotide phosphate + Precorrin 6B | cytosol | 1.3.1.54 | 904139.4.4602_15.peg | -
precorrin-6Y C5,15-methyltransferase (decarboxylating) | 2 S-Adenosyl-L-methionine + Precorrin 6B → 2 S-Adenosyl-L-homocysteine + Carbon dioxide + 2 proton + Precorrin 8 | cytosol | 2.1.1.132 | 904139.4.4606_17.peg | -
precorrin-8X methylmutase | proton + Precorrin 8 → Hydrogenobyrinate | cytosol | 5.4.1.2 | 904139.4.4609_24.peg | -
Hydrogenobyrinate  <=> Hydrogenobyrinate a,c diamide | 2 ATP + 2 L-glutamine + Water + Hydrogenobyrinate → 2 ADP + 2 L-glutamate + proton + Hydrogenobyrinate a,c diamide + Diphosphate | cytosol | 6.3.5.9, 6.3.5.11 | 904139.4.4611_27.peg | -
alpha-ribazole 5-phosphate phosphatase | N1-(5-Phospho-alpha-D-ribosyl)-5,6-dimethylbenzimidazole + Water → hydrogenphosphate + N1-(alpha-D-ribosyl)-5,6-dimethylbenzimidazole | cytosol | 3.1.3.- | SCA50_RS10215 | -